Methionine and cysteine metabolism in Bifidobacterium breve MCC 1094
Subsystem of AGORA2 Bifidobacterium breve MCC 1094, a genome-scale metabolic model of Bifidobacterium breve MCC 1094, version 2.01. It holds 19 reactions and 14 genes.

- 5 Methyltetrahydropteroyltri L glutamate + S-Adenosyl-L-homocysteine + H+ <=> S-Adenosyl-L-methionine + Tetrahydropteroyltri L glutamate in the cytosol. Methyltransferase (EC 2.1.1.-), encoded by BBM1094_RS02280.
- S-Adenosyl-L-homocysteine + H2O <=> Adenine + S-Ribosyl-L-homocysteine in the cytosol. S-adenosylhomocysteine nucleosidase reversible (EC 3.2.2.9), encoded by BBM1094_RS01255 and BBM1094_RS01255.
- S-Ribosyl-L-homocysteine => 4,5-dihydroxy-2,3-pentanedione + L-homocysteine in the cytosol. S-ribosylhomocysteine cleavage enzyme (EC 4.4.1.21), encoded by BBM1094_RS00070.
- O-Acetyl-L-homoserine + Reduced thioredoxin + thiosulfate(2-) <=> Acetate + H+ + L-homocysteine + Sulfite + Oxidized thioredoxin in the cytosol. O-Acetyl-L-homoserine acetate-lyase (EC 2.5.1.49), encoded by BBM1094_RS02990 or BBM1094_RS10210.
- L-homocysteine + L-serine => L-cystathionine + H2O in the cytosol. Cystathionine Beta-Synthase (EC 4.2.1.22), encoded by BBM1094_RS00055.
- L-cystathionine + H2O => 2-Oxobutanoate + L-cysteine + Ammonium in the cytosol. Cystathionine G-Lyase (EC 4.4.1.1), encoded by BBM1094_RS00625.
- L-cysteine + H2O => Hydrogen sulfide + Ammonium + Pyruvate in the cytosol. Cysteine Desulfhydrase (EC 4.4.1.1), encoded by BBM1094_RS00625 or BBM1094_RS03050.
- O-Acetyl-L-homoserine + Hydrogen sulfide => Acetate + H+ + L-homocysteine in the cytosol. O-acetylhomoserine (thiol)-lyase (EC 2.5.1.49), encoded by BBM1094_RS10210 or BBM1094_RS02990.
- 5 Methyltetrahydropteroyltri L glutamate + L-homocysteine => L-methionine + Tetrahydropteroyltri L glutamate in the cytosol. 5 methyltetrahydropteroyltriglutamate homocysteine S methyltransferase (EC 2.1.1.14), encoded by BBM1094_RS02280.
- ATP + H2O + L-methionine => S-Adenosyl-L-methionine + phosphate + Diphosphate in the cytosol. Methionine Adenosyltransferase (EC 2.5.1.6), encoded by BBM1094_RS08205.
- L-Methionine Sulfoxide + Reduced thioredoxin <=> H2O + L-methionine + Oxidized thioredoxin in the cytosol. L-methionine-S-oxide reductase, reversible (EC 1.8.4.13, 1.8.4.14), encoded by BBM1094_RS04645.
- Hydrogen sulfide + O-Succinyl-L-homoserine => H+ + L-homocysteine + Succinate in the cytosol. O-succinylhomoserine lyase (H2S), irreversible (EC 4.2.99.9), encoded by BBM1094_RS10210 or BBM1094_RS02990.
- L-cysteine + O-Succinyl-L-homoserine <=> L-cystathionine + H+ + Succinate in the cytosol. O-succinylhomoserine lyase reversible (EC 4.2.99.9), encoded by BBM1094_RS00060.
- L-cystathionine + H2O => L-homocysteine + Ammonium + Pyruvate in the cytosol. cystathionine b-lyase (EC 4.4.1.8), encoded by BBM1094_RS03050.
- O-Acetyl-L-homoserine + L-cysteine => Acetate + L-cystathionine + H+ in the cytosol. O-Acetyl-L-homoserine succinate-lyase (adding cysteine) (EC 2.5.1.48), encoded by BBM1094_RS00060.
- L-homoserine + Succinyl-CoA => CoA + O-Succinyl-L-homoserine in the cytosol. homoserine O-succinyltransferase (EC 2.3.1.46), encoded by BBM1094_RS07355.
- H2O + O-Succinyl-L-homoserine => 2-Oxobutanoate + H+ + Ammonium + Succinate in the cytosol. O-succinylhomoserine lyase (elimination), encoded by BBM1094_RS00060.
- Acetyl-CoA + L-serine => O-Acetyl-L-serine + CoA in the cytosol. Serine acetyltransferase (EC 2.3.1.30), encoded by BBM1094_RS10520.
- L-serine => Ammonium + Pyruvate in the cytosol. L-Serine Ammonia-Lyase Ec:4.3.1.17, encoded by BBM1094_RS03425 and BBM1094_RS03425.